One subsystem of FNEB6-bin-1_model_KBase_model (celawson87/reverseEcology), a genome-scale metabolic model of an organism or community that the file does not name: 10 reactions and 6 genes.
The model file names no subsystems; reactions are grouped by the subsystem or pathway that their identifiers have in BiGG, VMH, KEGG or MetaCyc, so a group may be only a fragment of its pathway.

1. ATP 2 amino 4 hydroxy 6 hydroxymethyl 7 8 dihydropteridine 6 pyrophosphotransferase, EC 2.7.6.3
   ATP + 6-hydroxymethyl dihydropterin ⇌ AMP + H+ + 2-Amino-4-hydroxy-6-hydroxymethyl-7-8-dihydropteridinediphosphate  (cytosol_0)
   Genes: FNEB6-bin-1.genome.CDS.1626

2. 2 amino 4 hydroxy 6 hydroxymethyl 7 8 dihydropteridine diphosphate 4 aminobenzoate 2 amino 4 hydroxydihydropteridine 6 methenyltransferase, EC 2.5.1.15
   ABEE + 2-Amino-4-hydroxy-6-hydroxymethyl-7-8-dihydropteridinediphosphate → PPi + H+ + Dihydropteroate  (cytosol_0)
   Genes: FNEB6-bin-1.genome.CDS.1628

3. 2 amino 4 hydroxy 6 hydroxymethyl 7 8 dihydropteridine 4 aminobenzoate 2 amino 4 hydroxydihydropteridine 6 methenyltransferase, EC 2.5.1.15
   ABEE + 6-hydroxymethyl dihydropterin ⇌ H2O + Dihydropteroate  (cytosol_0)
   Genes: FNEB6-bin-1.genome.CDS.1628

4. 7,8-dihydropteroate:L-glutamate ligase (ADP-forming), EC 6.3.2.12, 6.3.2.17
   ATP + L-Glutamate + Dihydropteroate → ADP + Phosphate + H+ + Dihydrofolate  (cytosol_0)
   Genes: (FNEB6-bin-1.genome.CDS.2519) and (FNEB6-bin-1.genome.CDS.2519)

5. chorismate:L-glutamine aminotransferase, EC 2.6.1.85
   L-Glutamine + Chorismate ⇌ L-Glutamate + ADC  (cytosol_0)
   Genes: ((FNEB6-bin-1.genome.CDS.2040)) or ((FNEB6-bin-1.genome.CDS.2040)) or ((FNEB6-bin-1.genome.CDS.2897))

6. Tetrahydrofolate:L-glutamate gamma-ligase (ADP-forming), EC 6.3.2.17
   ATP + L-Glutamate + Tetrahydrofolate → ADP + Phosphate + H+ + THF-L-glutamate  (cytosol_0)
   Genes: (FNEB6-bin-1.genome.CDS.2519) and (FNEB6-bin-1.genome.CDS.2519)

7. GTP 8 9 hydrolase, EC 3.5.4.16
   H2O + GTP → Formamidopyrimidine nucleoside triphosphate  (cytosol_0)
   Genes: FNEB6-bin-1.genome.CDS.1629

8. formamidopyrimidine nucleoside triphosphate amidohydrolase, EC 3.5.4.16
   H2O + Formamidopyrimidine nucleoside triphosphate ⇌ Formate + H+ + 2,5-Diaminopyrimidine nucleoside triphosphate  (cytosol_0)
   Genes: FNEB6-bin-1.genome.CDS.1629

9. 2 5 Diaminopyrimidine nucleoside triphosphate mutase, EC 3.5.4.16
   2,5-Diaminopyrimidine nucleoside triphosphate ⇌ 2,5-Diamino-6-(5'-triphosphoryl-3',4'-trihydroxy-2'-oxopentyl)- amino-4-oxopyrimidine  (cytosol_0)
   Genes: FNEB6-bin-1.genome.CDS.1629

10. 2 Amino 4 hydroxy 6 erythro 1 2 3 trihydroxypropyl dihydropteridine triphosphate hydrolase, EC 3.5.4.16
   2,5-Diamino-6-(5'-triphosphoryl-3',4'-trihydroxy-2'-oxopentyl)- amino-4-oxopyrimidine → H2O + 7,8-Dihydroneopterin 3'-triphosphate  (cytosol_0)
   Genes: FNEB6-bin-1.genome.CDS.1629

Subsystem: Folate biosynthesis